Spectral decomposition in an organism or community that the file does not name
Subsystem of iPiccel954_patched (pnnl/p_celeri_GEM), a genome-scale metabolic model of an organism or community that the file does not name. It holds 12 reactions.

1. spectral decomposition of solar light measured from Earth's surface
   photon (380 to 750 nm, visible spectrum) [extracellular space] -> 4.26984e-05 photon (281 to 306 nm, UVB) [cytosol] + 0.0882531 photon (406 to 454 nm, indigo/blue) [thylakoid lumen] + 0.187391 photon (378 to 482 nm, violet/blue) [thylakoid lumen] + 0.114958 photon (417 to 472 nm, indigo/blue) [chloroplast] + 0.19581 Photon (451 to 526 nm, blue/green) [chloroplast] + 0.185664 photon (608 to 666 nm, orange/red) [chloroplast] + 0.0836165 photon (659 to 684 nm, red) [thylakoid lumen] + 0.0944049 photon (662 to 691 nm, red) [thylakoid lumen]
   MetaNetX MNXR143320

2. spectral decomposition of solar light measured from outer space
   photon (380 to 750 nm, visible spectrum) [extracellular space] -> 0.00912663 photon (281 to 306 nm, UVB) [cytosol] + 0.107054 photon (406 to 454 nm, indigo/blue) [thylakoid lumen] + 0.224062 photon (378 to 482 nm, violet/blue) [thylakoid lumen] + 0.133592 photon (417 to 472 nm, indigo/blue) [chloroplast] + 0.20968 Photon (451 to 526 nm, blue/green) [chloroplast] + 0.171752 photon (608 to 666 nm, orange/red) [chloroplast] + 0.0728979 photon (659 to 684 nm, red) [thylakoid lumen] + 0.0843155 photon (662 to 691 nm, red) [thylakoid lumen]
   MetaNetX MNXR143319

3. spectral decomposition of 60W incandescent light bulb
   photon (380 to 750 nm, visible spectrum) [extracellular space] -> 1.65225e-05 photon (281 to 306 nm, UVB) [cytosol] + 0.00999388 photon (406 to 454 nm, indigo/blue) [thylakoid lumen] + 0.0246023 photon (378 to 482 nm, violet/blue) [thylakoid lumen] + 0.0162762 photon (417 to 472 nm, indigo/blue) [chloroplast] + 0.053691 Photon (451 to 526 nm, blue/green) [chloroplast] + 0.229913 photon (608 to 666 nm, orange/red) [chloroplast] + 0.127541 photon (659 to 684 nm, red) [thylakoid lumen] + 0.152917 photon (662 to 691 nm, red) [thylakoid lumen]
   MetaNetX MNXR143315

4. spectral decomposition of 18W warm white fluorescent light bulb
   photon (380 to 750 nm, visible spectrum) [extracellular space] -> 0.0226083 photon (281 to 306 nm, UVB) [cytosol] + 0.152956 photon (406 to 454 nm, indigo/blue) [thylakoid lumen] + 0.231224 photon (378 to 482 nm, violet/blue) [thylakoid lumen] + 0.152106 photon (417 to 472 nm, indigo/blue) [chloroplast] + 0.11038 Photon (451 to 526 nm, blue/green) [chloroplast] + 0.159332 photon (608 to 666 nm, orange/red) [chloroplast] + 0.0351273 photon (659 to 684 nm, red) [thylakoid lumen] + 0.037872 photon (662 to 691 nm, red) [thylakoid lumen]
   MetaNetX MNXR143312

5. spectral decomposition of 215W cool white fluorescent light bulb
   photon (380 to 750 nm, visible spectrum) [extracellular space] -> 9.86916e-05 photon (281 to 306 nm, UVB) [cytosol] + 0.0979155 photon (406 to 454 nm, indigo/blue) [thylakoid lumen] + 0.15074 photon (378 to 482 nm, violet/blue) [thylakoid lumen] + 0.107797 photon (417 to 472 nm, indigo/blue) [chloroplast] + 0.11138 Photon (451 to 526 nm, blue/green) [chloroplast] + 0.194659 photon (608 to 666 nm, orange/red) [chloroplast] + 0.0307226 photon (659 to 684 nm, red) [thylakoid lumen] + 0.0313578 photon (662 to 691 nm, red) [thylakoid lumen]
   MetaNetX MNXR143311

6. spectral decomposition of metal halide lamp
   photon (380 to 750 nm, visible spectrum) [extracellular space] -> 0.12093 photon (406 to 454 nm, indigo/blue) [thylakoid lumen] + 0.191655 photon (378 to 482 nm, violet/blue) [thylakoid lumen] + 0.134004 photon (417 to 472 nm, indigo/blue) [chloroplast] + 0.119084 Photon (451 to 526 nm, blue/green) [chloroplast] + 0.119049 photon (608 to 666 nm, orange/red) [chloroplast] + 0.0401929 photon (659 to 684 nm, red) [thylakoid lumen] + 0.0452113 photon (662 to 691 nm, red) [thylakoid lumen]
   MetaNetX MNXR143316

7. spectral decomposition of high pressure sodium lamp
   photon (380 to 750 nm, visible spectrum) [extracellular space] -> 0.0151965 photon (406 to 454 nm, indigo/blue) [thylakoid lumen] + 0.0328055 photon (378 to 482 nm, violet/blue) [thylakoid lumen] + 0.02772 photon (417 to 472 nm, indigo/blue) [chloroplast] + 0.058194 Photon (451 to 526 nm, blue/green) [chloroplast] + 0.242893 photon (608 to 666 nm, orange/red) [chloroplast] + 0.0514568 photon (659 to 684 nm, red) [thylakoid lumen] + 0.0536969 photon (662 to 691 nm, red) [thylakoid lumen]
   MetaNetX MNXR143314

8. spectral decomposition of growth room
   photon (380 to 750 nm, visible spectrum) [extracellular space] -> 4.11266e-05 photon (281 to 306 nm, UVB) [cytosol] + 0.0754123 photon (406 to 454 nm, indigo/blue) [thylakoid lumen] + 0.117406 photon (378 to 482 nm, violet/blue) [thylakoid lumen] + 0.0830332 photon (417 to 472 nm, indigo/blue) [chloroplast] + 0.094128 Photon (451 to 526 nm, blue/green) [chloroplast] + 0.20333 photon (608 to 666 nm, orange/red) [chloroplast] + 0.0570026 photon (659 to 684 nm, red) [thylakoid lumen] + 0.0643077 photon (662 to 691 nm, red) [thylakoid lumen]
   MetaNetX MNXR143313

9. spectral decomposition of white LED
   photon (380 to 750 nm, visible spectrum) [extracellular space] -> 0.000222204 photon (281 to 306 nm, UVB) [cytosol] + 0.00711767 photon (406 to 454 nm, indigo/blue) [thylakoid lumen] + 0.0459156 photon (378 to 482 nm, violet/blue) [thylakoid lumen] + 0.0273521 photon (417 to 472 nm, indigo/blue) [chloroplast] + 0.15185 Photon (451 to 526 nm, blue/green) [chloroplast] + 0.256809 photon (608 to 666 nm, orange/red) [chloroplast] + 0.0703213 photon (659 to 684 nm, red) [thylakoid lumen] + 0.0753153 photon (662 to 691 nm, red) [thylakoid lumen]
   MetaNetX MNXR143321

10. spectral decomposition of red LED array (653nm)
   photon (380 to 750 nm, visible spectrum) [extracellular space] -> 0.870291 photon (608 to 666 nm, orange/red) [chloroplast] + 0.274325 photon (659 to 684 nm, red) [thylakoid lumen] + 0.195494 photon (662 to 691 nm, red) [thylakoid lumen]
   MetaNetX MNXR143318

11. spectral decomposition of red LED (674nm)
   photon (380 to 750 nm, visible spectrum) [extracellular space] -> 0.265728 photon (608 to 666 nm, orange/red) [chloroplast] + 0.660147 photon (659 to 684 nm, red) [thylakoid lumen] + 0.725321 photon (662 to 691 nm, red) [thylakoid lumen]
   MetaNetX MNXR143317

12. spectral decomposition of an optimized LED for growth
   photon (380 to 750 nm, visible spectrum) [extracellular space] -> 0.220794 photon (608 to 666 nm, orange/red) [chloroplast] + 0.638343 photon (659 to 684 nm, red) [thylakoid lumen] + 0.733622 photon (662 to 691 nm, red) [thylakoid lumen]
   MetaNetX MNXR143310